One subsystem of Path2Models BMID000000140584, a genome-scale metabolic model of Clostridium botulinum BKT015925: 2 reactions and 5 genes.
The model assigns no subsystems; reactions are grouped by the KEGG pathway of their KEGG reaction, so a group may be only a fragment of its pathway. Arrows are two-way because the pipeline did not curate directions.

1. UDP-glucose:NAD+ 6-oxidoreductase, EC 1.1.1.22
   H2O + UDP-D-glucose(2-) + 2 NAD(+) <-> 3 H(+) + 2 NADH(2-) + UDP-alpha-D-glucuronate(3-)  (intracellular)
   Genes: CbC4_0717 or MetaCyc_GHKW_741_MONOMER or MetaCyc_GHKW_1024_MONOMER

2. R07671, EC 2.7.1.69
   ascorbate + Protein N(pi)-phospho-L-histidine <-> Protein histidine + L-ascorbate-6-phosphate  (intracellular)
   Genes: CbC4_0602 or CbC4_0613

Genes: CbC4_0717, MetaCyc_GHKW_741_MONOMER, MetaCyc_GHKW_1024_MONOMER, CbC4_0602, CbC4_0613

Subsystem: Ascorbate and aldarate metabolism